Two-component system - Yersinia pestis Pestoides F (biovar Antiqua)
KEGG pathway ypp02020
Organism: Yersinia pestis Pestoides F (biovar Antiqua) (Prokaryotes > Bacteria > Enterobacteria > Yersinia)
Derived from the reference map by orthology, which does not show that the pathway is active here.
Class: Environmental Information Processing > Signal transduction

## Interactions and regulation (reference wiring, genes placed by orthology)
  Key: -> activation, -| inhibition, => induced expression, =| repressed expression, --- binding, -+- dissociation, ..> indirect effect, -/- lost interaction, ... state change.
  Orthophosphate is linked to YPDSF_2837 [phoR] (relation type not given)
  YPDSF_2837 [phoR] -> YPDSF_2838 [phoB]; YPDSF_2116 [phoB1] (phosphorylation)
  YPDSF_2838 [phoB] => YPDSF_0845 [ALP]
  YPDSF_2116 [phoB1] => YPDSF_0845 [ALP]
  Nitrate/Nitrite is linked to YPDSF_1163 [narX] (relation type not given)
  Magnesium cation is linked to YPDSF_1815 [phoQ] (relation type not given)
  YPDSF_1815 [phoQ] -> YPDSF_1814 [phoP] (phosphorylation)
  Polymyxin B is linked to YPDSF_1815 [phoQ] (relation type not given)
  Potassium cation is linked to YPDSF_0064 [envZ] (relation type not given)
  YPDSF_0064 [envZ] -> YPDSF_0063 [ompR] (phosphorylation)
  YPDSF_0063 [ompR] => YPDSF_2470 [ompC]; YPDSF_2284 [ompF]
  D-Glucose 6-phosphate is linked to YPDSF_3372 [uhpC] (relation type not given)
  YPDSF_3372 [uhpC] -> YPDSF_3373 [uhpB]
  YPDSF_3373 [uhpB] -> YPDSF_3374 [uhpA] (phosphorylation)
  YPDSF_0835 [rstB] -> YPDSF_0836 [rstA] (phosphorylation)
  YPDSF_3833 [cpxA] -> YPDSF_3832 [cpxR] (phosphorylation)
  YPDSF_3832 [cpxR] => YPDSF_2976 [degP]; YPDSF_0360 [mzrA]
  YPDSF_0360 [mzrA] -> YPDSF_0064 [envZ]
  YPDSF_0621 [creC] -> YPDSF_0620 [creB] (phosphorylation)
  D-Glucose is linked to the complex of YPDSF_2476 [rcsC] + YPDSF_1641 [rcsF] (relation type not given)
  the complex of YPDSF_2476 [rcsC] + YPDSF_1641 [rcsF] -> YPDSF_2473 [rcsD]/YPDSF_2474 [rcsD] (phosphorylation)
  YPDSF_2473 [rcsD]/YPDSF_2474 [rcsD] -> YPDSF_2475 [rcsB] (phosphorylation)
  YPDSF_3057 [csrA] => YPDSF_2977 [barA]
  YPDSF_2977 [barA] -> YPDSF_1261 [uvrY] (phosphorylation)
  Fe3+ is linked to YPDSF_3557 [basS] (relation type not given)
  YPDSF_3557 [basS] -> YPDSF_3556 [basR] (phosphorylation)
  YPDSF_3556 [basR] => YPDSF_0728 [arnB]
  Copper is linked to YPDSF_1123 [cusS] (relation type not given)
  YPDSF_1123 [cusS] -> YPDSF_1122 [cusR] (phosphorylation)
  YPDSF_2202 [baeS] -> YPDSF_2203 [baeR] (phosphorylation)
  YPDSF_2203 [baeR] => YPDSF_2201 [mdtD]; YPDSF_2148 [acrD]
  YPDSF_2203 [baeR] =| YPDSF_2197 [mdtA]; YPDSF_2198 [mdtB]
  Ubiquinone/Menaquinone/2-Demethylmenaquinone -| YPDSF_0342 [arcB]
  YPDSF_0342 [arcB] -> YPDSF_3176 [arcA] (phosphorylation)
  YPDSF_1585 [kdpE] => YPDSF_1580 [kdpA]; YPDSF_1581 [kdpB]; YPDSF_1582 [kdpC]; YPDSF_1579 [kdpF]
  YPDSF_1671 [glnD] -> YPDSF_2256 [glnB]
  YPDSF_2256 [glnB] -> YPDSF_3881 [glnL]
  YPDSF_3881 [glnL] -> YPDSF_3882 [glnG] (phosphorylation)
  YPDSF_3882 [glnG] => YPDSF_3880 [glnA]
  Nitrogen is linked to YPDSF_3881 [glnL] (relation type not given)
  YPDSF_2260 [glrK] -> the complex of YPDSF_2258 [glrR] + YPDSF_0315 [rpoN] (phosphorylation)
  the complex of YPDSF_2258 [glrR] + YPDSF_0315 [rpoN] => YPDSF_R0045 [glmY]
  the complex of YPDSF_1781 [cheA] + YPDSF_1804 [aer] group (YPDSF_1804 [aer], YPDSF_1719 [tsr], YPDSF_1772 [tsr], YPDSF_0031 [tar], YPDSF_1788 [trg], YPDSF_1789 [trg], YPDSF_1771 [tap], YPDSF_1927 [mcp], YPDSF_2466 [mcp]) + YPDSF_1780 [cheW] -> YPDSF_1768 [cheY]; YPDSF_1769 [cheB] (phosphorylation)
  YPDSF_1769 [cheB] -| YPDSF_1804 [aer] group (demethylation)
  YPDSF_1770 [cheR] -> YPDSF_1804 [aer] group (methylation)
  YPDSF_3715 [ssrA] -> YPDSF_3716 [ssrB] (phosphorylation)
  YPDSF_3716 [ssrB] => YPDSF_3715 [ssrA]; YPDSF_3716 [ssrB]
  Pyruvate -> YPDSF_3308 [btsS]
  YPDSF_3308 [btsS] -> YPDSF_3073 [btsR] (phosphorylation)
  YPDSF_0504 [flgM]/YPDSF_1327 [flgM] -| YPDSF_1283 [fliA]

## Genes
  YPDSF_2837: PAS/PAC sensor signal transduction histidine kinase [K07636; EC 2.7.13.3]
  YPDSF_2838: phosphate regulon transcriptional regulatory protein [K07657]
  YPDSF_2116: two-component response regulator [K07658]
  YPDSF_0845: alkaline phosphatase precursor [K01077; EC 3.1.3.1]
  YPDSF_2836: phosphate binding protein [K02040]
  YPDSF_3918: phosphate-binding periplasmic protein [K02040]
  YPDSF_1815: sensor protein kinase [K07637; EC 2.7.13.3]
  YPDSF_1814: response regulator protein [K07660]
  YPDSF_0064: osmolarity sensor protein [K07638; EC 2.7.13.3]
  YPDSF_0063: transcriptional regulatory protein [K07659]
  YPDSF_2470: outer membrane protein C, porin [K09475]
  YPDSF_2284: outer membrane porin C protein [K09476]
  YPDSF_3833: two component sensor kinase [K07640; EC 2.7.13.3]
  YPDSF_3832: two component system response regulatory protein [K07662]
  YPDSF_0360: membrane protein [K25864]
  YPDSF_0835: two-component regulatory system, sensor kinase protein [K07639; EC 2.7.13.3]
  YPDSF_0836: two-component regulatory system, response regulator protein [K07661]
  YPDSF_2976: global stress requirement protein GsrA [K04771; EC 3.4.21.107]
  YPDSF_0621: histidine kinase sensor [K07641; EC 2.7.13.3]
  YPDSF_0620: response regulator [K07663]
  YPDSF_2202: hypothetical protein [K07642; EC 2.7.13.3]
  YPDSF_2203: two-component system response regulator [K07664]
  YPDSF_2197: putative HlyD family secretion protein [K07799]
  YPDSF_2198: AcrB/AcrD/AcrF family membrane protein [K07788]
  YPDSF_2201: membrane protein [K18326]
  YPDSF_2148: multidrug efflux protein [K18324]
  YPDSF_3557: two-component system sensor protein [K07643; EC 2.7.13.3]
  YPDSF_3556: two-component system response regulator [K07771]
  YPDSF_0728: conserved hypothetical protein [K07806; EC 2.6.1.87]
  YPDSF_1123: two-component system sensor protein [K07644; EC 2.7.13.3]
  YPDSF_1122: transcriptional activator [K07665]
  YPDSF_1785: hypothetical protein [K02403]
  YPDSF_1784: flagellum biosynthesis transcription activator [K02402]
  YPDSF_0520: flagellin [K02406]
  YPDSF_0521: flagellin [K02406]
  YPDSF_1284: thermoregulated motility protein [K02406]
  YPDSF_1283: RNA polymerase sigma factor for flagellar operon [K02405]
  YPDSF_1783: chemotaxis MotA protein [K02556]
  YPDSF_1585: two-component regulatory protein response regulator KdpE [K07667]
  YPDSF_1580: potassium-transporting ATPase A chain [K01546]
  YPDSF_1581: potassium-transporting ATPase B chain [K01547; EC 7.2.2.6]
  YPDSF_1582: potassium-transporting ATPase C chain [K01548]
  YPDSF_1579: K+-transporting ATPase, F subunit [K01545]
  YPDSF_0342: PAS/PAC sensor hybrid histidine kinase [K07648; EC 2.7.13.3]
  YPDSF_3176: aerobic respiration control protein [K07773]
  YPDSF_0001: chromosomal replication initiator protein [K02313]
  YPDSF_3072: hypothetical protein [K07792]
  YPDSF_1463: NAD-dependent malic enzyme [K00027; EC 1.1.1.38]
  YPDSF_3308: membrane protein [K27882; EC 2.7.13.3]
  YPDSF_3073: two-component system response regulator [K27883]
  YPDSF_1163: nitrate/nitrite sensor protein [K07673; EC 2.7.13.3]
  YPDSF_2146: nitrate/nitrite response regulator protein NarP [K07685]
  YPDSF_3614: succinate dehydrogenase subunit A [K00244; EC 1.3.5.1]
  YPDSF_3615: succinate dehydrogenase subunit B [K00245; EC 1.3.5.1]
  YPDSF_3616: fumarate reductase hydrophobic protein [K00246]
  YPDSF_3617: succinate dehydrogenase subunit D [K00247]
  YPDSF_3372: regulatory protein [K07783]
  YPDSF_3373: hypothetical protein [K07675; EC 2.7.13.3]
  YPDSF_3374: two-component system response regulator [K07686]
  YPDSF_1400: GerR-family transcriptional regulatory protein [K20264]
  YPDSF_1641: lipoprotein [K06080]
  YPDSF_2476: two component sensor kinase/response regulator protein RcsC [K07677; EC 2.7.13.3]
  YPDSF_2473: hypothetical protein [K07676; EC 2.7.13.3]
  YPDSF_2474: two-component sensor protein like yojN [K07676; EC 2.7.13.3]
  YPDSF_2475: two component response regulator component B [K07687]
  YPDSF_2977: Hpt sensor hybrid histidine kinase [K07678; EC 2.7.13.3]
  YPDSF_1261: response regulator protein [K07689]
  YPDSF_3057: carbon storage regulator [K03563]
  YPDSF_1200: signal transduction histidine kinase [K07679; EC 2.7.13.3]
  YPDSF_1199: two-component response regulator [K07688]
  YPDSF_1748: hypothetical protein [K27078]
  YPDSF_1749: hypothetical protein [K27078]
  YPDSF_1750: hypothetical protein [K27078]
  YPDSF_1753: membrane protein [K27078]
  YPDSF_1751: chaperone protein [K07346]
  YPDSF_4098: F1 chaperone protein [K07346]
  YPDSF_1203: fimbrial usher protein [K07347]
  YPDSF_1739: outer membrane usher protein [K07347]
  YPDSF_1752: outer membrane usher protein [K07347]
  YPDSF_2051: hypothetical protein [K07347]
  YPDSF_2392: outer membrane usher protein PsaC precursor [K07347]
  YPDSF_3494: outer membrane usher protein [K07347]
  YPDSF_4097: F1 capsule anchoring protein [K07347]
  YPDSF_0478: membrane protein [K02279]
  YPDSF_0477: hypothetical protein [K02280]
  YPDSF_0475: hypothetical protein [K02282]
  YPDSF_0474: type II secretion protein [K02283; EC 7.4.2.8]
  YPDSF_0473: membrane protein [K12510]
  YPDSF_0472: hypothetical protein [K12511]
  YPDSF_1671: (protein-PII) uridylyltransferase [K00990; EC 2.7.7.59]
  YPDSF_2256: nitrogen regulatory protein P-II [K04751]
  YPDSF_3881: PAS/PAC sensor signal transduction histidine kinase [K07708; EC 2.7.13.3]
  YPDSF_3882: nitrogen regulation protein [K07712]
  YPDSF_3880: L-glutamine synthetase [K01915; EC 6.3.1.2]
  YPDSF_3358: C4-dicarboxylate transport protein [K11103]
  YPDSF_0315: RNA polymerase sigma-54 factor [K03092]
  YPDSF_2260: two-component system sensor kinase [K07711; EC 2.7.13.3]
  YPDSF_2258: two-component system response regulator [K07715]
  YPDSF_R0045: tke1 RNA [K15841]
  YPDSF_1770: chemotaxis protein methyltransferase [K00575; EC 2.1.1.80]
  YPDSF_1927: chemotactic transducer [K03406]
  YPDSF_2466: methyl-accepting chemotaxis protein [K03406]
  YPDSF_1719: methyl-accepting chemotaxis protein [K05874]
  YPDSF_1772: methyl-accepting chemotaxis protein [K05874]
  YPDSF_0031: methyl-accepting chemotaxis protein II [K05875]
  YPDSF_1788: hypothetical protein [K05876]
  YPDSF_1789: methyl-accepting chemotaxis protein III (MCP-III [K05876]
  YPDSF_1771: hypothetical protein [K05877]
  YPDSF_1804: methyl-accepting chemotaxis protein [K03776]
  YPDSF_1780: chemotaxis protein CheW [K03408]
  YPDSF_1781: chemotaxis protein CheA [K03407; EC 2.7.13.3]
  YPDSF_1768: chemotaxis protein CheY [K03413]
  YPDSF_1769: protein-glutamate methylesterase [K03412; EC 3.1.1.61, 3.5.1.44]
  YPDSF_1397: C4-dicarboxylate transporter, periplasmic protein [K11688]
  YPDSF_1398: C4-dicarboxylate transporter, small subunit [K11689]
  YPDSF_1399: C4-dicarboxylate transporter, large subunit [K11690]
  YPDSF_3715: two-component sensor/regulator [K14978]
  YPDSF_3716: two-component response regulator [K14979]
  YPDSF_2641: glutamate/aspartate transport ATP-binding protein [K10004; EC 7.4.2.1]
  YPDSF_2640: glutamate/aspartate transport system permease [K10002]
  YPDSF_2639: glutamate/aspartate transport system permease [K10003]
  YPDSF_2638: amino acid-binding protein precursor [K10001]
  YPDSF_0100: cAMP-regulatory protein [K10914]
  YPDSF_0565: L-glutaminase [K01425; EC 3.5.1.2]
  YPDSF_1184: L-glutaminase [K01425; EC 3.5.1.2]
  YPDSF_2579: cytochrome D ubiquinol oxidase subunit I [K00425; EC 7.1.1.7]
  YPDSF_2578: cytochrome D ubiquinol oxidase subunit II [K00426; EC 7.1.1.7]
  YPDSF_0886: hypothetical protein [K12530]
  YPDSF_0884: hypothetical protein [K12532]
  YPDSF_0882: toxin transport protein [K12531]
  YPDSF_0402: membrane protein [K12340]
  YPDSF_0445: ABC-transporter outer membrane component [K12340]
  YPDSF_3482: UDP-N-Acetylglucosamine 2-epimerase [K01791; EC 5.1.3.14]
  YPDSF_3481: UDP-glucose/GDP-mannose dehydrogenase [K02472; EC 1.1.1.336]
  YPDSF_3208: pectinesterase [K01051; EC 3.1.1.11]
  YPDSF_0504: flagellar regulatory protein [K02398]
  YPDSF_1327: negative regulator of flagellin synthesis [K02398]
